purine deoxyribonucleosides degradation II in an organism or community that the file does not name
Subsystem of filtered-Reactions.tbl (DriesClose/Validation-PaRMMoSaHN), a genome-scale metabolic model of an organism or community that the file does not name. It holds 13 reactions and 4 genes.

- H+ + H2O + Adenosine => NH3 + Inosine in the cytosol. Adenosine aminohydrolase (EC 3.5.4.4), encoded by OCPOBL_11065 or OCPOBL_15875.
- Phosphate + Inosine <=> Ribose 1-phosphate + HYXN in the cytosol. inosine:phosphate alpha-D-ribosyltransferase (EC 2.4.2.1), encoded by OCPOBL_14015 or OCPOBL_15865.
- Phosphate + Deoxyinosine <=> HYXN + deoxyribose-1-phosphate in the cytosol. Deoxyinosine:orthophosphate ribosyltransferase (EC 2.4.2.1), encoded by OCPOBL_14015 or OCPOBL_15865.
- Phosphate + Deoxyguanosine <=> Guanine + deoxyribose-1-phosphate in the cytosol. Deoxyguanosine:orthophosphate ribosyltransferase (EC 2.4.2.1), encoded by OCPOBL_14015 or OCPOBL_15865.
- Phosphate + Guanosine <=> Ribose 1-phosphate + Guanine in the cytosol. guanosine:phosphate alpha-D-ribosyltransferase (EC 2.4.2.1), encoded by OCPOBL_14015 or OCPOBL_15865.
- Phosphate + Adenosine <=> Adenine + Ribose 1-phosphate in the cytosol. Adenosine:phosphate alpha-D-ribosyltransferase (EC 2.4.2.1), encoded by OCPOBL_14015 or OCPOBL_15865.
- Phosphate + Deoxyadenosine <=> Adenine + deoxyribose-1-phosphate in the cytosol. Deoxyadenosine:orthophosphate ribosyltransferase (EC 2.4.2.1), encoded by OCPOBL_14015 or OCPOBL_15865.
- Phosphate + Deoxyuridine <=> Uracil + deoxyribose-1-phosphate in the cytosol. deoxyuridine:orthophosphate 2-deoxy-D-ribosyltransferase (EC 2.4.2.1), encoded by OCPOBL_14015 or OCPOBL_15865.
- Phosphate + Nebularine <=> Ribose 1-phosphate + Purine in the cytosol. purine-nucleoside:phosphate ribosyltransferase (EC 2.4.2.1), encoded by OCPOBL_14015 or OCPOBL_15865.
- Phosphate + N-Ribosylnicotinamide => H+ + Ribose 1-phosphate + Nicotinamide in the cytosol. N-Ribosylnicotinamide:orthophosphate ribosyltransferase (EC 2.4.2.1), encoded by OCPOBL_14015 or OCPOBL_15865.
- Phosphate + Nicotinate D-ribonucleoside => H+ + Ribose 1-phosphate + Niacin in the cytosol. Nicotinate D-ribonucleoside:orthophosphate ribosyltransferase (EC 2.4.2.1), encoded by OCPOBL_14015 or OCPOBL_15865.
- Phosphate + Xanthosine => Ribose 1-phosphate + XAN in the cytosol. Xanthosine:orthophosphate ribosyltransferase (EC 2.4.2.1), encoded by OCPOBL_14015 or OCPOBL_15865.
- H+ + H2O + Deoxyadenosine => NH3 + Deoxyinosine in the cytosol. Deoxyadenosine aminohydrolase (EC 3.5.4.4), encoded by OCPOBL_11065 or OCPOBL_15875.